A KEGG organism pathway
Organism: Limosilactobacillus fermentum CECT 5716 (Prokaryotes > Bacteria > Bacilli > Limosilactobacillus)
Derived from the reference map by orthology, which does not show that the pathway is active here.

## Reaction sequence 1
Step 1: ADP => dADP. dADP + Thioredoxin disulfide + H2O <=> Thioredoxin + ADP (R02017, EC 1.17.4.1). Catalysed by ribonucleoside-diphosphate reductase alpha chain: LC40_0204, LC40_1062; ribonucleoside-diphosphate reductase beta chain: LC40_0203, LC40_1060, LC40_1061.
Step 2: dADP <=> dATP. ATP + dADP <=> ADP + dATP (R01137, EC 2.7.4.6). Catalysed by nucleoside-diphosphate kinase: LC40_0659.
Step 3: New starting compound: GDP => dGDP. dGDP + Thioredoxin disulfide + H2O <=> GDP + Thioredoxin (R02019, EC 1.17.4.1). Catalysed by ribonucleoside-diphosphate reductase alpha chain: LC40_0204, LC40_1062; ribonucleoside-diphosphate reductase beta chain: LC40_0203, LC40_1060, LC40_1061.
Step 4: dGDP <=> dGTP. ATP + dGDP <=> ADP + dGTP (R01857, EC 2.7.4.6). Catalysed by nucleoside-diphosphate kinase: LC40_0659.
Step 5: New starting compound: CDP => dCDP. dCDP + Thioredoxin disulfide + H2O <=> Thioredoxin + CDP (R02024, EC 1.17.4.1). Catalysed by ribonucleoside-diphosphate reductase alpha chain: LC40_0204, LC40_1062; ribonucleoside-diphosphate reductase beta chain: LC40_0203, LC40_1060, LC40_1061.
Step 6: dCDP => dCTP. ATP + dCDP <=> ADP + dCTP (R02326, EC 2.7.4.6). Catalysed by nucleoside-diphosphate kinase: LC40_0659.
Step 7: New starting compound: UDP => dUDP. dUDP + Thioredoxin disulfide + H2O <=> Thioredoxin + UDP (R02018, EC 1.17.4.1). Catalysed by ribonucleoside-diphosphate reductase alpha chain: LC40_0204, LC40_1062; ribonucleoside-diphosphate reductase beta chain: LC40_0203, LC40_1060, LC40_1061.
Step 8: dUDP => dUTP. ATP + dUDP <=> ADP + dUTP (R02331, EC 2.7.4.6). Catalysed by nucleoside-diphosphate kinase: LC40_0659.

## Reaction sequence 2 (genes listed for only part of it)
Step 1: 5-Phospho-alpha-D-ribose 1-diphosphate + L-Glutamine => 5-Phosphoribosylamine. 5-Phosphoribosylamine + Diphosphate + L-Glutamate <=> L-Glutamine + 5-Phospho-alpha-D-ribose 1-diphosphate + H2O (R01072, EC 2.4.2.14). Catalysed by amidophosphoribosyltransferase: LC40_0094.
Step 2: 5-Phosphoribosylamine => 5'-Phosphoribosylglycinamide. ATP + 5-Phosphoribosylamine + Glycine <=> ADP + Orthophosphate + 5'-Phosphoribosylglycinamide (R04144, EC 6.3.4.13). Catalysed by phosphoribosylamine---glycine ligase: LC40_0097.
Step 3: 5'-Phosphoribosylglycinamide => 5'-Phosphoribosyl-N-formylglycinamide. Reaction R04325 or R06974. No gene is listed for this step.
Step 4: 5'-Phosphoribosyl-N-formylglycinamide => 2-(Formamido)-N1-(5'-phosphoribosyl)acetamidine. ATP + 5'-Phosphoribosyl-N-formylglycinamide + L-Glutamine + H2O <=> ADP + Orthophosphate + 2-(Formamido)-N1-(5'-phosphoribosyl)acetamidine + L-Glutamate (R04463, EC 6.3.5.3). Catalysed by phosphoribosylformylglycinamidine synthase subunit PurS: LC40_0091.
Step 5: 2-(Formamido)-N1-(5'-phosphoribosyl)acetamidine => Aminoimidazole ribotide. ATP + 2-(Formamido)-N1-(5'-phosphoribosyl)acetamidine <=> ADP + Orthophosphate + Aminoimidazole ribotide (R04208, EC 6.3.3.1). Catalysed by phosphoribosylformylglycinamidine cyclo-ligase: LC40_0095.
Step 6: Aminoimidazole ribotide => 5-Carboxyamino-1-(5-phospho-D-ribosyl)imidazole. ATP + Aminoimidazole ribotide + HCO3- <=> ADP + Orthophosphate + 5-Carboxyamino-1-(5-phospho-D-ribosyl)imidazole (R07404, EC 6.3.4.18). Catalysed by 5-(carboxyamino)imidazole ribonucleotide synthase: LC40_0088, LC40_0949.
Step 7: 5-Carboxyamino-1-(5-phospho-D-ribosyl)imidazole <=> 1-(5-Phospho-D-ribosyl)-5-amino-4-imidazolecarboxylate. Reaction R07405. No gene is listed for this step.
Step 8: 1-(5-Phospho-D-ribosyl)-5-amino-4-imidazolecarboxylate <=> 1-(5'-Phosphoribosyl)-5-amino-4-(N-succinocarboxamide)-imidazole. Reaction R04591. No gene is listed for this step.
Step 9: 1-(5'-Phosphoribosyl)-5-amino-4-(N-succinocarboxamide)-imidazole <=> 1-(5'-Phosphoribosyl)-5-amino-4-imidazolecarboxamide. 1-(5'-Phosphoribosyl)-5-amino-4-(N-succinocarboxamide)-imidazole <=> Fumarate + 1-(5'-Phosphoribosyl)-5-amino-4-imidazolecarboxamide (R04559, EC 4.3.2.2). Catalysed by adenylosuccinate lyase: LC40_0089.
Step 10: 1-(5'-Phosphoribosyl)-5-amino-4-imidazolecarboxamide => 1-(5'-Phosphoribosyl)-5-formamido-4-imidazolecarboxamide. 10-Formyltetrahydrofolate + 1-(5'-Phosphoribosyl)-5-amino-4-imidazolecarboxamide <=> Tetrahydrofolate + 1-(5'-Phosphoribosyl)-5-formamido-4-imidazolecarboxamide (R04560, EC 2.1.2.3). Catalysed by phosphoribosylaminoimidazolecarboxamide formyltransferase / IMP cyclohydrolase: LC40_0096.
Step 11: 1-(5'-Phosphoribosyl)-5-formamido-4-imidazolecarboxamide <=> IMP. IMP + H2O <=> 1-(5'-Phosphoribosyl)-5-formamido-4-imidazolecarboxamide (R01127, EC 3.5.4.10). Catalysed by phosphoribosylaminoimidazolecarboxamide formyltransferase / IMP cyclohydrolase: LC40_0096.

## Reaction sequence 3 (genes listed for only part of it)
Step 1: IMP => Xanthosine 5'-phosphate. IMP + NAD+ + H2O <=> Xanthosine 5'-phosphate + NADH + H+ (R01130, EC 1.1.1.205). Catalysed by IMP dehydrogenase: LC40_0064.
Step 2: Xanthosine 5'-phosphate => GMP. ATP + Xanthosine 5'-phosphate + Ammonia <=> AMP + Diphosphate + GMP (R01230, EC 6.3.5.2). Catalysed by GMP synthase (glutamine-hydrolysing): LC40_1040. Alternatively: ATP + Xanthosine 5'-phosphate + L-Glutamine + H2O <=> AMP + Diphosphate + GMP + L-Glutamate (R01231, EC 6.3.5.2). Catalysed by GMP synthase (glutamine-hydrolysing): LC40_1040.
Step 3: GMP <=> GDP. Reaction R00332. No gene is listed for this step.
Step 4: GDP <=> GTP. ATP + GDP <=> ADP + GTP (R00330, EC 2.7.4.6). Catalysed by nucleoside-diphosphate kinase: LC40_0659.

## Reaction sequence 4 (genes listed for only part of it)
Step 1: IMP => N6-(1,2-Dicarboxyethyl)-AMP. GTP + IMP + L-Aspartate <=> GDP + Orthophosphate + N6-(1,2-Dicarboxyethyl)-AMP (R01135, EC 6.3.4.4). Catalysed by adenylosuccinate synthase: LC40_0034.
Step 2: N6-(1,2-Dicarboxyethyl)-AMP => AMP. N6-(1,2-Dicarboxyethyl)-AMP <=> Fumarate + AMP (R01083, EC 4.3.2.2). Catalysed by adenylosuccinate lyase: LC40_0089.
Step 3: AMP <=> ADP. Reaction R00127 or R00333. No gene is listed for this step.
Step 4: ADP <=> ATP. ATP + NDP <=> ADP + Nucleoside triphosphate (R00331, EC 2.7.4.6). Catalysed by nucleoside-diphosphate kinase: LC40_0659.

## Further reactions
(S)-Allantoin <=> Allantoate. (S)-Allantoin + H2O <=> Allantoate (R02425, EC 3.5.2.5). Catalysed by allantoinase: LC40_0121.
Guanine => Xanthine. Guanine + H2O <=> Xanthine + Ammonia (R01676, EC 3.5.4.3). Catalysed by guanine deaminase: LC40_0666.
D-Ribose 5-phosphate => 5-Phospho-alpha-D-ribose 1-diphosphate. ATP + D-Ribose 5-phosphate <=> AMP + 5-Phospho-alpha-D-ribose 1-diphosphate (R01049, EC 2.7.6.1). Catalysed by ribose-phosphate pyrophosphokinase: LC40_0144.
Allantoate => (S)-Ureidoglycine. Allantoate + H2O <=> (S)-Ureidoglycine + Ammonia + CO2 (R02423, EC 3.5.3.9). Catalysed by allantoate deiminase: LC40_0122.
(S)-Ureidoglycolate => Oxalureate. (S)-Ureidoglycolate + NAD+ <=> Oxalureate + NADH + H+ (R02935, EC 1.1.1.350). Catalysed by ureidoglycolate dehydrogenase (NAD+): LC40_0123.
Carbamoyl phosphate => HCO3- + Ammonia. ATP + Ammonia + HCO3- <=> ADP + Carbamoyl phosphate + H2O (R00150, EC 2.7.2.2). Catalysed by carbamate kinase: LC40_0215.
(S)-Ureidoglycolate => Oxalureate. (S)-Ureidoglycolate + NADP+ <=> Oxalureate + NADPH + H+ (R02936, EC 1.1.1.154). Catalysed by ureidoglycolate dehydrogenase (NAD+): LC40_0123.
(S)-Ureidoglycine => Glycine + Oxalureate. (S)-Ureidoglycine + Glyoxylate <=> Glycine + Oxalureate (R10908, EC 2.6.1.112). Catalysed by (S)-ureidoglycine---glyoxylate transaminase: LC40_0120.
ATP => dATP. ATP + Formate <=> dATP + CO2 + H2O (R11634, EC 1.1.98.6). Catalysed by ribonucleoside-triphosphate reductase (formate): LC40_0867.
GMP => IMP. IMP + Ammonia + NADP+ <=> GMP + NADPH + H+ (R01134, EC 1.7.1.7). Catalysed by GMP reductase: LC40_0033.
N6-Succino-2-amino-2'-deoxyadenylate => dZMP. N6-Succino-2-amino-2'-deoxyadenylate <=> dZMP + Fumarate (R12851, EC 4.3.2.2). Catalysed by adenylosuccinate lyase: LC40_0089.
dZDP => dZTP. dZDP + ATP <=> dZTP + ADP (R12853, EC 2.7.4.6). Catalysed by nucleoside-diphosphate kinase: LC40_0659.
GTP => Guanosine 3'-diphosphate 5'-triphosphate. ATP + GTP <=> AMP + Guanosine 3'-diphosphate 5'-triphosphate (R00429, EC 2.7.6.5). Catalysed by GTP diphosphokinase / guanosine-3',5'-bis(diphosphate) 3'-diphosphatase: LC40_0534.
Guanosine 3'-diphosphate 5'-triphosphate <=> Guanosine 3',5'-bis(diphosphate). Guanosine 3'-diphosphate 5'-triphosphate + H2O <=> Guanosine 3',5'-bis(diphosphate) + Orthophosphate (R03409, EC 3.6.1.11, 3.6.1.40). Catalysed by exopolyphosphatase / guanosine-5'-triphosphate,3'-diphosphate pyrophosphatase: LC40_0209, LC40_0211.
Guanosine 3',5'-bis(diphosphate) <=> GDP. Guanosine 3',5'-bis(diphosphate) + H2O <=> GDP + Diphosphate (R00336, EC 3.1.7.2). Catalysed by GTP diphosphokinase / guanosine-3',5'-bis(diphosphate) 3'-diphosphatase: LC40_0534.
GTP => dGTP. GTP + Formate <=> dGTP + CO2 + H2O (R11633, EC 1.1.98.6). Catalysed by ribonucleoside-triphosphate reductase (formate): LC40_0867.
IDP <=> ITP. ATP + IDP <=> ADP + ITP (R00722, EC 2.7.4.6). Catalysed by nucleoside-diphosphate kinase: LC40_0659.
alpha-D-Ribose 1-phosphate <=> D-Ribose 5-phosphate (R01057, EC 5.4.2.2). Catalysed by phosphoglucomutase: LC40_0247.
dIDP <=> dITP. ATP + dIDP <=> ADP + dITP (R03530, EC 2.7.4.6). Catalysed by nucleoside-diphosphate kinase: LC40_0659.

The pathway described above: Purine metabolism - Limosilactobacillus fermentum CECT 5716
KEGG pathway lfr00230
Class: Metabolism > Nucleotide metabolism

## Modules complete in this genome
Deoxyribonucleotide biosynthesis, ADP/GDP/CDP/UDP => dATP/dGTP/dCTP/dUTP (M00053)
PRPP biosynthesis, ribose-5P => PRPP (M00005)
